A KEGG organism pathway
Organism: Lactococcus lactis subsp. lactis IO-1 (Prokaryotes > Bacteria > Bacilli > Lactococcus)
Projected from a reference pathway through KEGG orthologs, so not all of it need apply to this organism.

[Reaction sequence 1 (genes listed for only part of it)]
1) CO2 + D-Ribulose 1,5-bisphosphate => 3-Phospho-D-glycerate. Reaction R00024. No gene is listed for this step.
2) 3-Phospho-D-glycerate => 3-Phospho-D-glyceroyl phosphate. ATP + 3-Phospho-D-glycerate <=> ADP + 3-Phospho-D-glyceroyl phosphate (R01512, EC 2.7.2.3). Catalysed by phosphoglycerate kinase: pgk (lilo_0202).
3) 3-Phospho-D-glyceroyl phosphate => D-Glyceraldehyde 3-phosphate. D-Glyceraldehyde 3-phosphate + Orthophosphate + NAD+ <=> 3-Phospho-D-glyceroyl phosphate + NADH + H+ (R01061, EC 1.2.1.12). Catalysed by glyceraldehyde 3-phosphate dehydrogenase (phosphorylating): gapA (lilo_0448), gapB (lilo_2214).
4) D-Glyceraldehyde 3-phosphate <=> Glycerone phosphate (R01015, EC 5.3.1.1). Catalysed by triosephosphate isomerase (TIM): tpiA (lilo_1035).
5) D-Glyceraldehyde 3-phosphate + Glycerone phosphate => D-Fructose 1,6-bisphosphate. D-Fructose 1,6-bisphosphate <=> Glycerone phosphate + D-Glyceraldehyde 3-phosphate (R01068, EC 4.1.2.13). Catalysed by fructose-bisphosphate aldolase, class II: lilo_1276, fbaA (lilo_1913).
6) D-Fructose 1,6-bisphosphate => D-Fructose 6-phosphate. D-Fructose 1,6-bisphosphate + H2O <=> D-Fructose 6-phosphate + Orthophosphate (R00762, EC 3.1.3.11). Catalysed by fructose-1,6-bisphosphatase III: fbp (lilo_0213).
7) D-Fructose 6-phosphate + D-Glyceraldehyde 3-phosphate <=> D-Erythrose 4-phosphate + D-Xylulose 5-phosphate (R01067, EC 2.2.1.1). Catalysed by transketolase: tkt (lilo_1549).
8) D-Erythrose 4-phosphate + Glycerone phosphate => Sedoheptulose 1,7-bisphosphate. Sedoheptulose 1,7-bisphosphate <=> Glycerone phosphate + D-Erythrose 4-phosphate (R01829, EC 4.1.2.13). Catalysed by fructose-bisphosphate aldolase, class II: lilo_1276, fbaA.
9) From the product of step 7: D-Erythrose 4-phosphate + D-Fructose 6-phosphate => Sedoheptulose 7-phosphate + D-Glyceraldehyde 3-phosphate. Reaction R08575. No gene is listed for this step.
10) From the product of step 8: Sedoheptulose 1,7-bisphosphate => Sedoheptulose 7-phosphate. Reaction R01845. No gene is listed for this step.
11) Sedoheptulose 7-phosphate + D-Glyceraldehyde 3-phosphate <=> D-Ribose 5-phosphate + D-Xylulose 5-phosphate (R01641, EC 2.2.1.1). Catalysed by transketolase: tkt.
12) D-Ribose 5-phosphate <=> D-Ribulose 5-phosphate (R01056, EC 5.3.1.6). Catalysed by ribose 5-phosphate isomerase A: rpiA (lilo_2201).
13) From the product of step 11: D-Xylulose 5-phosphate => D-Ribulose 5-phosphate. D-Ribulose 5-phosphate <=> D-Xylulose 5-phosphate (R01529, EC 5.1.3.1). Catalysed by ribulose-phosphate 3-epimerase: rpe (lilo_1930).
14) D-Ribulose 5-phosphate => D-Ribulose 1,5-bisphosphate. Reaction R01523. No gene is listed for this step.

The pathway described above: Carbon fixation in photosynthetic organisms - Lactococcus lactis subsp. lactis IO-1
KEGG pathway lls00710
Class: Metabolism > Energy metabolism
